One subsystem of 87883.148 (emmamglass/ProbioticsAndWomensHealth), a genome-scale metabolic model of Burkholderia multivorans: 6 reactions and 13 genes.
The model file names no subsystems; reactions are grouped by the subsystem or pathway that their identifiers have in BiGG, VMH, KEGG or MetaCyc, so a group may be only a fragment of its pathway.
The model names genes by KEGG entries, such as noy:EXE57_01175. These are probably homologs, not this organism's own genes.

- 1,4-Androstadiene-3,17-dione + NADH + O2 + H+ -> 9alpha-Hydroxyandrosta-1,4-diene-3,17-dione + H2O + NAD in the cytosol. Androsta-1,4-Diene-3,17-Dione,Nadh:Oxygen Oxidoreductase (9Alpha-Hydroxylating) (EC 1.14.13.142), encoded by noy:EXE57_01175 or cber:B5D82_11010 or mmc:Mmcs_3712 or mdu:MDUV_19840.
- 3-HSA + O2 + FMNH2 -> 3,4-Dihydroxy-9,10-secoandrosta-1,3,5(10)-triene-9,17-dione + H2O + FMN in the cytosol. 3-Hydroxy-9,10-Secoandrosta-1,3,5(10)-Triene-9,17-Dione,Fmnh2:Oxygen Oxidoreductase (EC 1.14.14.12), encoded by spl:Spea_2119 or abai:IMCC26256_11430 or mgo:AFA91_20495 or cxe:FOB82_03900.
- Epiandrosterone + NAD <-> Androstanedione + NADH + H+ in the cytosol. epiandrosterone:NAD+ oxidoreductase (EC 1.1.1.51), encoded by ccx:COCOR_00721 or shum:STHU_19500.
- NAD + DHA <-> 5-Androstene-3,17-dione + NADH + H+ in the cytosol. Dehydroepiandrosterone:Nad+ Oxidoreductase (EC 1.1.1.145, 1.1.1.51), encoded by ccx:COCOR_00721 or shum:STHU_19500.
- 5-Androstene-3,17-dione <-> Androstenedione in the cytosol. 5-androstene-3,17-dione delta5-delta4-isomerase (EC 5.3.3.1), encoded by bmul:NP80_3306 or bsol:FSW04_25160.
- NAD + Cholesterol <-> Cholestenone + NADH + H+ in the cytosol. Cholesterol:Nad+ 3-Oxidoreductase (EC 1.1.1.145, 5.3.3.1), encoded by kbs:EPA93_33540.

Genes: noy:EXE57_01175, cber:B5D82_11010, mmc:Mmcs_3712, mdu:MDUV_19840, spl:Spea_2119, abai:IMCC26256_11430, mgo:AFA91_20495, cxe:FOB82_03900, ccx:COCOR_00721, shum:STHU_19500, kbs:EPA93_33540, bmul:NP80_3306, bsol:FSW04_25160

Subsystem: Steroid degradation